One subsystem of Path2Models BMID000000142345, a genome-scale metabolic model of Helicobacter cinaedi (strain PAGU611): 10 reactions and 7 genes.
The model assigns no subsystems; reactions are grouped by the KEGG pathway of their KEGG reaction, so a group may be only a fragment of its pathway. Arrows are two-way because the pipeline did not curate directions.

1. D-fructose-1,6-bisphosphate D-glyceraldehyde-3-phosphate-lyase (glycerone-phosphate-forming), EC 4.1.2.13
   D-fructofuranose 1,6-bisphosphate(4-) ⇌ D-glyceraldehyde 3-phosphate + glycerone phosphate  (intracellular)
   Genes: HCN_RS06215

2. D-glyceraldehyde-3-phosphate aldose-ketose-isomerase, EC 5.3.1.1
   glycerone phosphate ⇌ D-glyceraldehyde 3-phosphate  (intracellular)
   Genes: HCN_RS09545

3. D-Fructose 1-phosphate D-glyceraldehyde-3-phosphate-lyase, EC 4.1.2.13
   D-glyceraldehyde + glycerone phosphate ⇌ D-fructofuranose 1-phosphate(2-)  (intracellular)
   Genes: HCN_RS06215

4. L-Fuculose-1-phosphate lactaldehyde-lyase, EC 4.1.2.17
   (S)-lactaldehyde + glycerone phosphate ⇌ L-fuculose 1-phosphate(2-)  (intracellular)
   Genes: HCN_RS09010

5. D-Fructose-1,6-bisphosphate 1-phosphohydrolase, EC 3.1.3.11
   H2O + D-fructofuranose 1,6-bisphosphate(4-) ⇌ beta-D-fructofuranose 6-phosphate(2-) + phosphate  (intracellular)
   Genes: HCN_RS02140

6. ATP:D-fructose-6-phosphate 1-phosphotransferase, EC 2.7.1.11
   H(+) + D-fructofuranose 1,6-bisphosphate(4-) + ADP ⇌ ATP + beta-D-fructofuranose 6-phosphate(2-)  (intracellular)
   Genes: HCN_RS02140

7. diphosphate:D-fructose-6-phosphate 1-phosphotransferase, EC 2.7.1.90
   H(+) + D-fructofuranose 1,6-bisphosphate(4-) + phosphate ⇌ diphosphate(3-) + beta-D-fructofuranose 6-phosphate(2-)  (intracellular)
   Genes: HCN_RS02140

8. D-mannose 6-phosphate 1,6-phosphomutase, EC 5.4.2.8
   alpha-D-mannose 1-phosphate(2-) ⇌ D-mannopyranose 6-phosphate(2-)  (intracellular)
   Genes: HCN_RS01585

9. GDP-L-fucose:NADP+ 4-oxidoreductase (3,5-epimerizing), EC 1.1.1.271
   H(+) + GDP-4-dehydro-6-deoxy-alpha-D-mannose(2-) + NADPH ⇌ GDP-beta-L-fucose(2-) + NADP(+)  (intracellular)
   Genes: HCN_RS03515

10. GDP-mannose 4,6-hydro-lyase (GDP-4-dehydro-6-deoxy-D-mannose-forming), EC 4.2.1.47
   H2O + GDP-4-dehydro-6-deoxy-alpha-D-mannose(2-) ⇌ GDP-alpha-D-mannose  (intracellular)
   Genes: gmd

Genes: HCN_RS06215, HCN_RS09545, HCN_RS02140, HCN_RS01585, HCN_RS03515, gmd, HCN_RS09010

Subsystem: Fructose and mannose metabolism